One subsystem of AGORA2 Bacillus cereus VD154, a genome-scale metabolic model of Bacillus cereus VD154, version 2.01: 13 reactions and 32 genes.

reaction | equation | compartment | EC | gene rule | PMID
Phosphoacetylglucosamine Mutase | N-acetyl-D-glucosamine 6-phosphate(2-) ⇌ N-Acetyl-D-glucosamine 1-phosphate | cytosol | 5.4.2.3 | IK5_RS18435 or WP_001046078.1 | -
UDP-N-Acetylglucosamine Diphosphorylase | N-Acetyl-D-glucosamine 1-phosphate + H+ + UTP → Diphosphate + UDP-N-acetyl-alpha-D-glucosamine(2-) | cytosol | 2.7.7.23 | 1053238.3.5773_5_4.peg | -
UDP-N-acetylglucosamine 2-epimerase | UDP-N-acetyl-alpha-D-glucosamine(2-) ⇌ UDP-N-acetyl-D-mannosamine | cytosol | 5.1.3.14 | WP_001227670.1 or IK5_RS30330 or WP_000140147.1 or IK5_RS24285 | -
beta-1,4-N-acetylmannosaminyltransferase | UDP-N-acetyl-D-mannosamine + Undecaprenyl diphospho N-acetyl-glucosamine ⇌ N-Acetyl-beta-D-mannosaminyl-1,4-N-acetyl-D- glucosaminyldiphosphoundecaprenol + H+ + UDP | cytosol | 2.4.1.187 | IK5_RS03960 or IK5_RS28355 | -
UDP-N-acetyl-D-mannosamine oxidoreductase | H2O + 2 NAD+ + UDP-N-acetyl-D-mannosamine → 3 H+ + 2 NADH + UDP-N-acetyl-D-mannosaminouronate | cytosol | 1.1.1.336 | WP_001088922.1 | -
UDP-N-acetyl-D-glucosamine 2-epimerase (Hydrolysis) | H2O + UDP-N-acetyl-alpha-D-glucosamine(2-) ⇌ N-acetyl-D-mannosamine + H+ + UDP | cytosol | 3.2.1.183, 5.1.3.14, 5.1.3.7 | IK5_RS30330 or WP_001227670.1 or IK5_RS24285 or WP_000140147.1 | -
UDP-N-Acetylglucosamine 4-Epimerase | UDP-N-acetyl-alpha-D-glucosamine(2-) ⇌ UDP-N-acetyl-D-galactosamine(2-) | cytosol | 5.1.3.7 | IK5_RS06520 or WP_000475911.1 or IK5_RS28500 or WP_002164601.1 or IK5_RS25580 or WP_000723125.1 or WP_000517673.1 or WP_000996540.1 or IK5_RS29560 | -
UDP-N-acetylglucosamine 1-carboxyvinyltransferase (EC 2.5.1.7) | Phosphoenolpyruvate + UDP-N-acetyl-alpha-D-glucosamine(2-) ⇌ phosphate + UDP-N-acetyl-3-O-(1-carboxyvinyl)-D-glucosamine | cytosol | 2.5.1.7 | WP_000413254.1 or WP_000411274.1 or IK5_RS27695 or IK5_RS27940 | -
N-Acetylglucosamine-6-Phosphate Deacetylase | N-acetyl-D-glucosamine 6-phosphate(2-) + H2O → Acetate + D-Glucosamine 6-phosphate | cytosol | 3.5.1.25 | IK5_RS18260 or WP_002179749.1 | -
Glucosamine-6-Phosphate Deaminase | D-Glucosamine 6-phosphate + H2O → D-Fructose 6-phosphate + Ammonium | cytosol | 3.5.99.6 | WP_001024210.1 or IK5_RS18255 | -
Glutamine-Fructose-6-Phosphate Transaminase | D-Fructose 6-phosphate + L-glutamine → D-Glucosamine 6-phosphate + L-glutamate | cytosol | 2.6.1.16 | 1053238.3.4996.peg | -
CDPglucose 4,6-hydro-lyase | CDPglucose → CDP-4-dehydro-6-deoxy-D-glucose + H2O | cytosol | 4.2.1.45 | (IK5_RS29565 or IK5_RS06510) or (WP_000416943.1 or IK5_RS07875) | -
UDPglucosamine 4-epimerase | UDP-glucosamine ⇌ UDP-galactosamine | cytosol | - | WP_000723125.1 or IK5_RS29560 or WP_000517673.1 or WP_000996540.1 or IK5_RS06520 or IK5_RS25580 or WP_002164601.1 or WP_000475911.1 or IK5_RS28500 | -

Subsystem: Aminosugar metabolism